Acidovorax_sp__Leaf84_SEED_model (roschlec/phdproject): Atrazine degradation
Organism: Acidovorax sp. Leaf84
3 reactions and 3 genes.
The model file names no subsystems; reactions are grouped by the subsystem or pathway that their identifiers have in BiGG, VMH, KEGG or MetaCyc, so a group may be only a fragment of its pathway.

1. 4 ethylamino 2 hydroxy 6 isopropylamino 1 3 5 triazine ethylaminohydrolase (rxn07177_c0), EC 3.5.99.3
   H2O + 2-Chloro-4-hydroxy-6-amino-1,3,5-triazine <-> H+ + Cl- + Ammelide  (cytosol_0)
   Genes: fig|1736240.5.peg.3981

2. 4 Ethylamino 2 hydroxy 6 isopropylamino 1 3 5 triazine ethylaminohydrolase (rxn03845_c0), EC 3.5.4.43, 3.5.99.3
   H2O + H+ + Hydroxyatrazine <-> Ethylamine + N-Isopropylammelide  (cytosol_0)
   Genes: fig|1736240.5.peg.3981

3. biuret amidohydrolase (rxn03849_c0), EC 3.5.1.84
   H2O + Biuret <-> NH3 + Allophanate  (cytosol_0)
   Genes: fig|1736240.5.peg.4449 or fig|1736240.5.peg.555

Genes: fig|1736240.5.peg.3981, fig|1736240.5.peg.4449, fig|1736240.5.peg.555